KBase model GCF_000010125.1, a genome-scale metabolic model of Staphylococcus saprophyticus subsp. saprophyticus ATCC 15305 = NCTC 7292: subsystems with one or two reactions
The model file names no subsystems; reactions are grouped by the subsystem or pathway that their identifiers have in BiGG, VMH, KEGG or MetaCyc, so a group may be only a fragment of its pathway.

- H2O + Isochorismate -> Pyruvate + 2,3-Dihydroxy-2,3-dihydrobenzoate in the cytosol. Isochorismate pyruvate-hydrolase (EC 3.3.2.1), encoded by SSP_RS01925.
Subsystem: Biosynthesis of siderophore group nonribosomal peptides

- H2O + Maltose -> 2 D-Glucose in the cytosol. maltose glucohydrolase (EC 3.2.1.20), encoded by SSP_RS06345.
- H2O + Trehalose 6-phosphate <-> D-Glucose + D-glucose-6-phosphate in the cytosol. alpha,alpha-Trehalose-6-phosphate phosphoglucohydrolase (EC 3.2.1.122, 3.2.1.93), encoded by treC [SSP_RS11495].
Subsystem: Starch and sucrose metabolism

- S-Ribosylhomocysteine -> Homocysteine + 4-5-dihydroxy-2-3-pentanedione in the cytosol. S-ribosylhomocysteine lyase (EC 4.4.1.21), encoded by SSP_RS03710.
Subsystem: S-adenosyl-L-methionine cycle I

- Glycerol-3-phosphate + Ubiquinone-8 -> Glycerone-phosphate + Ubiquinol-8 in the cytosol. sn-glycerol 3-phosphate:ubiquinone-8 oxidoreductase (EC 1.1.5.3, 1.1.99.5), encoded by SSP_RS07400.
- Glycerol-3-phosphate + 2-Demethylmenaquinone 8 -> Glycerone-phosphate + 2-Demethylmenaquinol 8 in the cytosol. anaerobic glycerol-3-phosphate dehydrogenase (EC 1.1.5.3, 1.1.99.5), encoded by SSP_RS07400.
Subsystem: glycerol-3-phosphate to cytochrome bo oxidase electron transfer

- H2O + PPi -> 2 Phosphate + H+ in the cytosol. diphosphate phosphohydrolase (EC 3.6.1.1), encoded by SSP_RS04325.
Subsystem: (aminomethyl)phosphonate degradation

- L-Serine + Homocysteine <-> H2O + Cystathionine in the cytosol. L-Serine hydro-lyase (adding homocysteine) (EC 4.2.1.22), encoded by SSP_RS01230.
Subsystem: Methionine Metabolism

- H2S2O3 + O-Acetyl-L-serine + trdrd -> Acetate + H+ + Sulfite + L-Cysteine + trdox in the cytosol. O3-acetyl-L-serine:thiosulfate 2-amino-2-carboxyethyltransferase (reducing, L-cysteine-forming) (EC 2.5.1.47, 2.5.1.49), encoded by cysK [SSP_RS11290].
Subsystem: Cysteine Metabolism

- ATP + Acetate <-> ADP + Acetylphosphate in the cytosol. ATP:acetate phosphotransferase (EC 2.7.2.1, 2.7.2.15), encoded by SSP_RS05400.
- Phosphate + Acetyl-CoA <-> CoA + Acetylphosphate in the cytosol. acetyl-CoA:phosphate acetyltransferase (EC 2.3.1.8), encoded by pta [SSP_RS10630].
Subsystem: Taurine and hypotaurine metabolism

- NADH + O2 + 2 H+ + 1-Hydroxy-2-naphthoate -> H2O + NAD + CO2 + 1,2-Naphthalenediol in the cytosol. 1-hydroxy-2-naphthoate,NADH:oxygen oxidoreductase (2-hydroxylating, decarboxylating) (EC 1.14.13.1, 1.14.13.135), encoded by SSP_RS02945.
Subsystem: Polycyclic aromatic hydrocarbon degradation

- Acetyl-CoA + Spermidine -> CoA + H+ + N1-Acetylspermidine in the cytosol. Spermidine acetyltransferase (EC 2.3.1.57), encoded by SSP_RS05345.
Subsystem: spermine and spermidine degradation I

- H2O + Inositol 1-phosphate -> Phosphate + L-Inositol in the cytosol. 1D-myo-Inositol 1-phosphate phosphohydrolase (EC 3.1.3.25), encoded by SSP_RS08465.
- H2O + Inositol 4-phosphate -> Phosphate + L-Inositol in the cytosol. 1D-myo-Inositol 4-phosphate phosphohydrolase (EC 3.1.3.25), encoded by SSP_RS08465.
Subsystem: Inositol phosphate metabolism

- S-Dihydroorotate + Menaquinone 8 -> Orotate + Menaquinol 8 in the cytosol. dihydroorotic acid (menaquinone-8) (EC 1.3.3.1), encoded by SSP_RS01355.
Subsystem: Purine and Pyrimidine Biosynthesis

- UDP-N-acetyl-D-mannosamine + Undecaprenyl diphospho N-acetyl-glucosamine <-> UDP + N-Acetyl-beta-D-mannosaminyl-1,4-N-acetyl-D- glucosaminyldiphosphoundecaprenol in the cytosol. UDP-N-acetyl-D-mannosamine:N-acetyl-beta-D-glucosaminyldiphosphoundecaprenol beta-1,4-N-acetylmannosaminyltransferase (EC 2.4.1.187), encoded by tarA [SSP_RS10425].
Subsystem: poly(ribitol phosphate) wall teichoic acid biosynthesis I (B. subtilis)

- Glycerol [cytosol] <-> Glycerol [extracellular space]. glycerol transport in/out via diffusion reversible, encoded by SSP_RS07415.
Subsystem: glycerol degradation I

- NADH + FMN + 2 H+ -> NAD + FMNH2 in the cytosol. FMNH2:NAD+ oxidoreductase (EC 1.5.1.-, 1.5.1.29, 1.5.1.39), encoded by ssuE [SSP_RS01100].
Subsystem: Butirosin and neomycin biosynthesis

- Isopentenyldiphosphate + all-trans-Hexaprenyl diphosphate -> PPi + H+ + all-trans-Heptaprenyl diphosphate in the cytosol. trans-hexaprenyltranstransferase (EC 2.5.1.-, 2.5.1.30), encoded by SSP_RS06485 and SSP_RS06495.
Subsystem: Teichoic acid biosynthesis

- Glycerol-3-phosphate + strcoa -> CoA + 1-octadecanoyl-sn-glycerol 3-phosphate in the cytosol. acyl-CoA:sn-glycerol-3-phosphate 1-O-acyltransferase (EC 2.3.1.15), encoded by plsY [SSP_RS07130] and plsX [SSP_RS07800].
Subsystem: superpathway of phospholipid biosynthesis I (bacteria)

- Sedoheptulose 1,7-bisphosphate <-> Glycerone-phosphate + D-Erythrose4-phosphate in the cytosol. Sedoheptulose 1,7-bisphosphate D-glyceraldehyde-3-phosphate-lyase (EC 4.1.2.-, 4.1.2.13), encoded by fdaB [SSP_RS03750] or SSP_RS00945.
- D-fructose-6-phosphate + Glyceraldehyde3-phosphate <-> D-Xylulose5-phosphate + D-Erythrose4-phosphate in the cytosol. D-Fructose 6-phosphate:D-glyceraldehyde-3-phosphate glycolaldehyde transferase (EC 2.2.1.1), encoded by tkt [SSP_RS07185].
Subsystem: Carbon fixation in photosynthetic organisms

- ATP + NH3 + Undecaprenyl-diphospho-N-acetylmuramoyl-(N-acetylglucosamine)-L-alanyl-D-glutamyl-L-lysyl-D-alanyl-D-alanine -> ADP + Phosphate + H+ + Undecaprenyl-diphospho-N-acetylmuramoyl-(N-acetylglucosamine)-L-alanyl-D-glutaminyl-L-lysyl-D-alanyl-D-alanine in the cytosol. Undecaprenyl-diphospho-N-acetylmuramoyl-(N-acetylglucosamine)- (EC 6.3.1.2), encoded by glnA [SSP_RS07360].
Subsystem: Peptidoglycan Metabolism

- H2O + Benzamide -> NH3 + Benzoate in the cytosol. Acylamide aminohydrolase (EC 3.5.1.4), encoded by SSP_RS04195.
- H2O + 4-Nitrophenyl phosphate -> Phosphate + PNP in the cytosol. 4-Nitrophenyl phosphate phosphohydrolase (EC 3.1.3.1, 3.1.3.2, 3.1.3.41), encoded by SSP_RS00530 and SSP_RS02880 and SSP_RS10155.
Subsystem: Aminobenzoate degradation

- H+ [extracellular space] + Uridine [extracellular space] <-> H+ [cytosol] + Uridine [cytosol]. Uridine permease, encoded by SSP_RS11170.
- Phosphoenolpyruvate [cytosol] + CELB [extracellular space] <-> Pyruvate [cytosol] + cellobiose 6-phoshate [cytosol]. cellobiose transport via PEP:Pyr PTS, encoded by (SSP_RS01160 and SSP_RS01175) or SSP_RS01170.
Subsystem: Transport, periplasmatic

- ATP + Lipoate <-> PPi + Lipoyl-AMP in the cytosol. ATP:lipoate adenylyltransferase (EC 2.7.7.63), encoded by SSP_RS08835.
Subsystem: Lipoic acid metabolism

- 2 H+ + 2 O2- -> O2 + H2O2 in the cytosol. Superoxide:superoxide oxidoreductase (EC 1.15.1.1), encoded by SSP_RS06120 or SSP_RS06120.
Subsystem: superoxide radicals degradation

- H2O + GTP -> Formate + H+ + 7,8-Dihydroneopterin 3'-triphosphate in the cytosol. GTP 7,8-8,9-dihydrolase (EC 3.5.4.16), encoded by folE2 [SSP_RS10760].
- 1-4-Dihydroxy-2-naphthoate + Farnesylfarnesylgeraniol -> CO2 + PPi + 2-Demethylmenaquinol 8 in the cytosol. 1,4-dihydroxy-2-naphthoate octaprenyltransferase (EC 2.5.1.74), no gene assigned.
Subsystem: superpathway of chorismate metabolism

- L-Malate + Ubiquinone-8 -> Oxaloacetate + Ubiquinol-8 in the cytosol. FAD-dependent malate dehydrogenase (EC 1.1.5.4, 1.1.99.16), encoded by mqo [SSP_RS02615] and lqo [SSP_RS00415] and mqo [SSP_RS00765].
Subsystem: TCA cycle VII (acetate-producers)

- Acetate + Butyryl-CoA <-> Acetyl-CoA + Butyrate in the cytosol. Butanoyl-CoA:acetate CoA-transferase (EC 2.8.3.8), encoded by SSP_RS12185.
- ATP + CoA + Acetoacetate -> PPi + AMP + H+ + Acetoacetyl-CoA in the cytosol. Acetoacetate:CoA ligase (AMP-forming) (EC 6.2.1.16), encoded by SSP_RS10730 and fadD [SSP_RS12180].
Subsystem: Butanoate metabolism

- H2O + Inositol 3-phosphate -> Phosphate + L-Inositol in the cytosol. 1D-myo-Inositol 3-phosphate phosphohydrolase (EC 3.1.3.25), encoded by SSP_RS08465.
- ATP + D-Glucose <-> ADP + H+ + D-glucose-6-phosphate in the cytosol. ATP:D-glucose 6-phosphotransferase (EC 2.7.1.1, 2.7.1.2), encoded by SSP_RS06150.
Subsystem: Streptomycin biosynthesis

- NADH + O2 + 2 H+ + SALC -> H2O + NAD + CO2 + Catechol in the cytosol. salicylate,NADH:oxygen oxidoreductase (1-hydroxylating, decarboxylating) (EC 1.14.13.1), encoded by SSP_RS02945.
Subsystem: Dioxin degradation

- Isopentenyldiphosphate + Farnesyldiphosphate -> PPi + H+ + trans,trans,cis-Geranylgeranyl diphosphate in the cytosol. Farnesyl diphosphate:Isopentenyl diphosphate farnesyl cistransferase (EC 2.5.1.-), encoded by SSP_RS07640.
Subsystem: rubber biosynthesis

- Phosphoenolpyruvate + Glycerone <-> Pyruvate + Glycerone-phosphate in the cytosol. Phosphoenolpyruvate:glycerone phosphotransferase (EC 2.7.1.121), encoded by dhaM [SSP_RS10350] or dhaM [SSP_RS10350] or dhaL [SSP_RS10355] or dhaK [SSP_RS10360].
Subsystem: glycerol degradation V

- H2O + Cys-Gly <-> Glycine + L-Cysteine in the cytosol. L-cysteinylglycine dipeptidase (EC 3.4.11.1, 3.4.11.2, 3.4.11.23), encoded by map [SSP_RS04490] or SSP_RS09210 or SSP_RS06240.
- L-Glutamate + Cys-Gly -> H2O + GSH in the cytosol. glutathione gamma-glutamylaminopeptidase (EC 2.3.2.2, 3.4.19.13), no gene assigned.
Subsystem: Glutathione metabolism

- NAD + 6-Phospho-D-gluconate <-> NADH + CO2 + D-Ribulose5-phosphate in the cytosol. rxn11040 (EC 1.1.1.343, 1.1.1.44), encoded by gndA [SSP_RS06335].
Subsystem: heterolactic fermentation

- ADP [cytosol] + Phosphate [cytosol] + 4 H+ [extracellular space] <-> H2O [cytosol] + ATP [cytosol] + 3 H+ [cytosol]. F(1)-ATPase (EC 3.6.3.14, 7.1.2.2), encoded by atpD [SSP_RS03860] and SSP_RS03865 and atpA [SSP_RS03850] and atpG [SSP_RS03855] and SSP_RS03845.
Subsystem: ATP biosynthesis

- H2O + Salicin-6P -> D-glucose-6-phosphate + Saligenin in the cytosol. 6-phospho-beta-glucosidase, encoded by SSP_RS02425 and SSP_RS00615 and SSP_RS01855.
Subsystem: Carbohydrates and related molecules

- S-Adenosyl-L-methionine + UroporphyrinogenIII <-> S-Adenosyl-homocysteine + H+ + Precorrin 1 in the cytosol. S-adenosyl-L-methionine:uroporphyrinogen-III C-methyltransferase (EC 2.1.1.107), encoded by cobA [SSP_RS12080].
- S-Adenosyl-L-methionine + Precorrin 1 <-> S-Adenosyl-homocysteine + Precorrin 2 in the cytosol. S-adenosyl-L-methionine:precorrin-1 C-methyltransferase (EC 2.1.1.107), encoded by cobA [SSP_RS12080].
Subsystem: adenosylcobalamin biosynthesis II (aerobic)

- NADH + 2 O2 + 2 NO <-> NAD + H+ + 2 Nitrate in the cytosol. nitric oxide, NAD(P)H2:oxygen oxidoreductase (EC 1.14.12.17), encoded by SSP_RS08690 and SSP_RS12100.
- NADPH + 2 O2 + 2 NO <-> NADP + H+ + 2 Nitrate in the cytosol. nitric oxide, NADPH2:oxygen oxidoreductase (EC 1.14.12.17), encoded by SSP_RS08690 and SSP_RS12100.
Subsystem: Nitrogen metabolism

- D-Lactate + Ubiquinone-8 -> Pyruvate + Ubiquinol-8 in the cytosol. D-lactate dehydrogenase (EC 1.1.-.-, 1.1.2.4, 1.1.5.-), encoded by SSP_RS01435.
Subsystem: superpathway of methylglyoxal degradation

- NADH + H+ + Ubiquinone-8 -> NAD + Ubiquinol-8 in the cytosol. dihydronicotinamide adenine dinucleotide-coenzyme Q reductase (EC 1.6.5.2, 1.6.5.3, 1.6.5.9), encoded by (SSP_RS12345 and SSP_RS09230 and SSP_RS09215) or SSP_RS11960.
- Succinate + Ubiquinone-8 <-> Fumarate + Ubiquinol-8 in the cytosol. fumarate reductase complex (i.e. FRD, involved in anaerobic respiration, repressed in aerobic respiration) (EC 1.3.5.1, 1.3.99.1), encoded by sdhA [SSP_RS08300] or SSP_RS08305 or (sdhB [SSP_RS08295] and sdhA [SSP_RS08300]).
Subsystem: aerobic respiration I (cytochrome c)

- Isopentenyldiphosphate + Geranylgeranyl diphosphate -> PPi + H+ + pendp in the cytosol. geranylgeranyl-diphosphate:isopentenyl-diphosphate transtransferase (EC 2.5.1.81), encoded by SSP_RS06495 or SSP_RS06485.
Subsystem: ophiobolin F biosynthesis

- UDP-N-acetylglucosamine + Undecaprenylphosphate <-> UMP + Undecaprenyl diphospho N-acetyl-glucosamine in the cytosol. UDP-N-acetyl-D-glucosamine:undecaprenyl-phosphate N-acetyl-D-glucosamine phosphotransferase (EC 2.7.8.33), encoded by SSP_RS09870.
Subsystem: enterobacterial common antigen biosynthesis

- Isopentenyldiphosphate + pendp -> PPi + H+ + all-trans-Hexaprenyl diphosphate in the cytosol. PPTT (EC 2.5.1.-, 2.5.1.33), encoded by SSP_RS06495 or SSP_RS06485.
Subsystem: Quinone Biosynthesis

- Homocysteine + S-Methyl-L-methionine <-> 2 L-Methionine + H+ in the cytosol. S-methylmethionine homocysteine transmethylase (EC 2.1.1.10), encoded by mmuM [SSP_RS10855].
Subsystem: L-methionine salvage from L-homocysteine

- H2O + Pyruvate + Ubiquinone-8 -> CO2 + Acetate + Ubiquinol-8 in the cytosol. pyruvic (cytochrome b1) dehydrogenase (EC 1.2.2.2, 1.2.5.1), encoded by SSP_RS01620 or SSP_RS01620.
Subsystem: pyruvate to cytochrome bo oxidase electron transfer

- ATP + CoA + ocdca -> PPi + AMP + H+ + strcoa in the cytosol. acyl-coenzyme A ligase (EC 6.2.1.3), encoded by SSP_RS10730 and fadD [SSP_RS12180].
- ATP + CoA + Myristic acid -> PPi + AMP + H+ + Myristoyl-CoA in the cytosol. acyl-coenzyme A ligase (EC 6.2.1.3), encoded by SSP_RS10730 and fadD [SSP_RS12180].
Subsystem: long-chain fatty acid activation

- Succinate + H+ + Cystathionine <-> L-Cysteine + O-Succinyl-L-homoserine in the cytosol. O-Succinyl-L-homoserine succinate-lyase (adding cysteine) (EC 2.5.1.48), encoded by SSP_RS12115.
Subsystem: Methionine and cysteine metabolism

- NAD + 3-Hydroxyisobutyrate <-> NADH + H+ + 3-Oxo-2-methylpropanoate in the cytosol. 3-Hydroxy-2-methylpropanoate:NAD+ oxidoreductase (EC 1.1.1.31), encoded by fadB [SSP_RS12170] and SSP_RS02690 and SSP_RS01250 and SSP_RS02190.
- NAD + 2-Isopropylmalate -> NADH + CO2 + 4MOP in the cytosol. 3-isopropylmalate dehydrogenase, no gene assigned.
Subsystem: Valine, leucine, and isoleucine metabolism

- CO2 + H+ + Succinyl-CoA + Reducedferredoxin <-> CoA + 2-Oxoglutarate + Oxidizedferredoxin in the cytosol. 2-oxoglutarate synthase (rev) (EC 1.2.7.3), encoded by SSP_RS07480 or SSP_RS07475.
Subsystem: Central Metabolism

- Fumarate + FADH2 -> FAD + Succinate + H+ in the cytosol. Succinate:(acceptor) oxidoreductase (EC 1.3.99.1), encoded by sdhB [SSP_RS08295] and sdhA [SSP_RS08300] and SSP_RS08305.
Subsystem: Carbon fixation pathways in prokaryotes

- NAD + CoA + 2-Oxoglutarate <-> NADH + CO2 + Succinyl-CoA in the cytosol. 2-Oxoglutarate dehydrogenase complex (EC 1.2.1.M9, 1.2.4.2, 1.8.1.4), encoded by SSP_RS06740 or sucB [SSP_RS06745].
Subsystem: superpathway of cytosolic glycolysis (plants), pyruvate dehydrogenase and TCA cycle

- H+ [extracellular space] + K+ [cytosol] <-> H+ [cytosol] + K+ [extracellular space]. potassium transport out via proton antiport (EC 2.A.37.-.-), encoded by SSP_RS11845 or SSP_RS08570.
Subsystem: Channel-type facilitator

- H2O + Acrylamide -> NH3 + Acrylate in the cytosol. AMID5 (EC 3.5.1.4), encoded by SSP_RS04195.
Subsystem: Styrene degradation

- AMP + Triphosphate <-> ADP + PPi in the cytosol. adenylate kinase (Inorganic triphosphate), encoded by SSP_RS03330.
Subsystem: Nucleotide Metabolism

- Arsenite [cytosol] <-> Arsenite [extracellular space]. arsenite transporter via uniport, encoded by arsB [SSP_RS12335] and arsB [SSP_RS11975].
Subsystem: arsenic detoxification (mammals)

- S-Dihydroorotate + Ubiquinone-8 -> Orotate + Ubiquinol-8 in the cytosol. (S)-dihydroorotate:quinone oxidoreductase (EC 1.3.3.1, 1.3.5.2), encoded by SSP_RS01355.
Subsystem: superpathway of histidine, purine, and pyrimidine biosynthesis

- K+ [extracellular space] <-> K+ [cytosol]. Potassium uptake (EC 1.A.1.-.-), encoded by SSP_RS11945.
Subsystem: Transport, Outer Membrane Porin

- H2O + Indole-3-acetamide -> NH3 + Indoleacetate in the cytosol. Indole-3-acetamide amidohydrolase (EC 3.5.1.4), encoded by SSP_RS04195.
Subsystem: Tryptophan metabolism

- ATP + Sedoheptulose7-phosphate <-> ADP + H+ + Sedoheptulose 1,7-bisphosphate in the cytosol. ATP:Sedoheptulose 7-phosphate 1-phosphotransferase (EC 2.7.1.11), encoded by pfkA [SSP_RS05470].
Subsystem: sedoheptulose bisphosphate bypass

- Pyruvate + H+ <-> CO2 + Acetaldehyde in the cytosol. pyruvate carboxy-lyase (acetaldehyde-forming) (EC 4.1.1.1), encoded by SSP_RS00845.
Subsystem: pyruvate fermentation to ethanol II

- NADP + D-glucose-6-phosphate <-> NADPH + H+ + 6-phospho-D-glucono-1-5-lactone in the cytosol. D-glucose-6-phosphate:NADP+ 1-oxidoreductase (EC 1.1.1.363, 1.1.1.49), encoded by zwf [SSP_RS06355].
Subsystem: pentose phosphate pathway (oxidative branch) I

- ATP + CoA + octadecenoate <-> PPi + AMP + Octadecenoyl-CoA in the cytosol. fatty-acid--CoA ligase (octadecenoate), encoded by SSP_RS10730 and fadD [SSP_RS12180].
Subsystem: Fatty acid activation

- 7 NADH + PPi + AMP + 8 Acetyl-CoA + 2 H+ + 6 FADH2 -> 7 H2O + ATP + 7 NAD + 8 CoA + 6 FAD + hexadecenoate in the cytosol. Fatty acid oxidation (n-C16:1), no gene assigned.
Subsystem: Fatty Acid Metabolism

- 6 H2O + 13 NADP + 8 CoA + 7 CO2 + hexadecenoate -> 13 NADPH + Acetyl-CoA + 19 H+ + 7 Malonyl-CoA in the cytosol. b-ketoacyl synthetase (n-C16:1), no gene assigned.
Subsystem: Fatty acid synthesis

- UDP + Trehalose 6-phosphate -> UDP-glucose + D-glucose-6-phosphate in the cytosol. UDPglucose:D-glucose-6-phosphate 1-alpha-D-glucosyltransferase (EC 2.4.1.15), no gene assigned.
Subsystem: trehalose biosynthesis I

- Pyruvate + L-Aspartate4-semialdehyde -> 2 H2O + H+ + Dihydrodipicolinate in the cytosol. L-Aspartate-4-semialdehyde hydro-lyase (adding pyruvate and cyclizing) (EC 4.2.1.52), no gene assigned.
Subsystem: L-lysine biosynthesis I